# Cardiolipin Biosynthesis CL(i-14:0/i-15:0/i-12:0/a-17:0)[rac] (PW599188)

Organism: Bos taurus
Category: Metabolic
Propagated by homology from PW450169

## Reactions among these elements
1. Dihydroxyacetone phosphate + NADH => Glycerol 3-phosphate + NAD; catalyst: Glycerol-3-phosphate dehydrogenase [NAD(+)], cytoplasmic (GPD1)
2. Isotetradecanoyl-CoA + Glycerol 3-phosphate => Coenzyme A + LysoPA(i-14:0/0:0); catalyst: Glycerol-3-phosphate acyltransferase
3. LysoPA(i-14:0/0:0) + Isopentadecanoyl-CoA => PA(i-14:0/i-15:0) + Coenzyme A; catalyst: 1-Acyl-sn-glycerol-3-phosphate acyltransferase epsilon
4. Cytidine triphosphate + PA(i-14:0/i-15:0) => Pyrophosphate + CDP-DG(i-14:0/i-15:0); catalyst: Phosphatidate cytidylyltransferase 2
5. CDP-DG(i-14:0/i-15:0) + Glycerol 3-phosphate => PGP(i-14:0/i-15:0) + Cytidine monophosphate; catalyst: CDP-diacylglycerol--glycerol-3-phosphate 3-phosphatidyltransferase, mitochondrial

## Proteins
Glycerol-3-phosphate dehydrogenase [NAD(+)], cytoplasmic (GPD1, Q5EA88); Glycerol-3-phosphate dehydrogenase [NAD(+)], cytoplasmic (GPD1, Q2HJE6); Phosphatidate cytidylyltransferase 2 (CDS2, A0JNC1); CDP-diacylglycerol--glycerol-3-phosphate 3-phosphatidyltransferase, mitochondrial (PGS1, Q2KJ28); Glycerol-3-phosphate acyltransferase; 1-Acyl-sn-glycerol-3-phosphate acyltransferase epsilon; Phosphatidylglycerophosphatase and protein-tyrosine phosphatase 1; Cardiolipin synthase

## Genes in the diagram
GPAM, AGPAT4, PTPMT1, CRLS1

## Metabolites
CDP-DG(i-12:0/a-17:0); CDP-DG(i-14:0/i-15:0); Coenzyme A; Cytidine monophosphate; Cytidine triphosphate; Dihydroxyacetone phosphate; Glycerol 3-phosphate; Hydrogen Ion; Isopentadecanoyl-CoA; Isotetradecanoyl-CoA; LysoPA(i-14:0/0:0); NAD; NADH; PA(i-14:0/i-15:0); PG(16:0/16:0); PGP(i-14:0/i-15:0); Phosphate; Pyrophosphate; Water

## Summary
Cardiolipin (CL) is an important component of the inner mitochondrial membrane where it constitutes about 20% of the total lipid composition. It is essential for the optimal function of numerous enzymes that are involved in mitochondrial energy metabolism (Wikipedia). Cardiolipin biosynthesis occurs mainly in the mitochondria, but there also exists an alternative synthesis route for CDP-diacylglycerol that takes place in the endoplasmic reticulum. This second route may supplement this pathway. All membrane-localized enzymes are coloured dark green in the image. First, dihydroxyacetone phosphate (or glycerone phosphate) from glycolysis is used by the cytosolic enzyme glycerol-3-phosphate dehydrogenase [NAD(+)] to synthesize sn-glycerol 3-phosphate. Second, the mitochondrial outer membrane enzyme glycerol-3-phosphate acyltransferase esterifies an acyl-group to the sn-1 position of sn-glycerol 3-phosphate to form 1-acyl-sn-glycerol 3-phosphate (lysophosphatidic acid or LPA). Third, the enzyme 1-acyl-sn-glycerol-3-phosphate acyltransferase converts LPA into phosphatidic acid (PA or 1,2-diacyl-sn-glycerol 3-phosphate) by esterifying an acyl-group to the sn-2 position of the glycerol backbone. PA is then transferred to the inner mitochondrial membrane to continue cardiolipin synthesis. Fourth, magnesium-dependent phosphatidate cytidylyltransferase catalyzes the conversion of PA into CDP-diacylglycerol. Fifth, CDP-diacylglycerol--glycerol-3-phosphate 3-phosphatidyltransferase synthesizes phosphatidylglycerophosphate (PGP). Sixth, phosphatidylglycerophosphatase and protein-tyrosine phosphatase dephosphorylates PGP to form phosphatidylglycerol (PG). Last, cardiolipin synthase catalyzes the synthesis of cardiolipin by transferring a phosphatidyl group from a second CDP-diacylglycerol to PG. It requires a divalent metal cation cofactor.